Lactobacillus helveticus CIRM-BIA 104 (Tjmoutinho/Lactobacillus): Anthocyanin biosynthesis
Organism: Lactobacillus helveticus
6 reactions and 1 gene.
The model file names no subsystems; reactions are grouped by the subsystem or pathway that their identifiers have in BiGG, VMH, KEGG or MetaCyc, so a group may be only a fragment of its pathway.

1. hydroxycinnamoyl-CoA:anthocyanidin 3,5-diglucoside 5-O-glucoside-6'''-O-hydroxycinnamoyltransferase (rxn07670_c), EC 2.3.1.153
   4-Coumaroyl-CoA + Pelargonin <=> CoA + Pelargonidin 3-O-beta-D-glucoside 5-O-(6-coumaroyl-beta-D-glucoside)  (cytosol)
   Genes: 1226333_._3_._peg_._3

2. hydroxycinnamoyl-CoA:anthocyanidin 3,5-diglucoside 5-O-glucoside-6'''-O-hydroxycinnamoyltransferase (rxn07721_c), EC 2.3.1.153
   Caffeoyl-CoA + Cyanin <=> CoA + Cyanidin 3-glucoside 5-caffeoylglucoside  (cytosol)
   Genes: 1226333_._3_._peg_._3

3. hydroxycinnamoyl-CoA:anthocyanidin 3,5-diglucoside 5-O-glucoside-6'''-O-hydroxycinnamoyltransferase (rxn07734_c), EC 2.3.1.153
   Caffeoyl-CoA + Delphin <=> CoA + Delphinidin 3-glucoside 5-caffoyl-glucoside  (cytosol)
   Genes: 1226333_._3_._peg_._3

4. hydroxycinnamoyl-CoA:anthocyanidin 3,5-diglucoside 5-O-glucoside-6'''-O-hydroxycinnamoyltransferase (rxn07673_c), EC 2.3.1.153
   4-Coumaroyl-CoA + Delphin <=> CoA + Delphinidin 3-O-beta-D-glucoside 5-O-(6-coumaroyl-beta-D-glucoside)  (cytosol)
   Genes: 1226333_._3_._peg_._3

5. hydroxycinnamoyl-CoA:anthocyanidin 3,5-diglucoside 5-O-glucoside-6'''-O-hydroxycinnamoyltransferase (rxn07720_c), EC 2.3.1.153
   Caffeoyl-CoA + Pelargonin <=> CoA + Pelargonidin 3-glucoside 5-caffeoylglucoside  (cytosol)
   Genes: 1226333_._3_._peg_._3

6. hydroxycinnamoyl-CoA:anthocyanidin 3,5-diglucoside 5-O-glucoside-6'''-O-hydroxycinnamoyltransferase (rxn07672_c), EC 2.3.1.153
   4-Coumaroyl-CoA + Cyanin <=> CoA + Cyanidin 3-O-beta-D-glucoside 5-O-(6-coumaroyl-beta-D-glucoside)  (cytosol)
   Genes: 1226333_._3_._peg_._3